A1 (SystemsBioinformatics/pub-data): map00720
Organism: an organism or community that the file does not name
27 reactions and 28 genes.

1. 2,3-dehydroadipyl-CoA hydratase (DHACOAH), EC 4.2.1.17
   2,3-dehydroadipyl-CoA + H2O <=> (3S)-3-Hydroxyadipyl-CoA  (cytosol)
   Genes: BP3277

2. 3-hydroxyadipyl-CoA dehydrogenase (NAD+) (HADPCOADH3), EC 1.1.1.157, 1.1.1.35
   (3S)-3-Hydroxyadipyl-CoA + NAD+ <=> H+ + 3-Oxoadipyl-CoA + NADH  (cytosol)
   Genes: BP0217

3. Acetyl-CoA synthetase (ACS), EC 6.2.1.1
   Acetate + ATP C10H12N5O13P3 + CoA => Acetyl-CoA + AMP C10H12N5O7P + Diphosphate  (cytosol)
   Genes: BP2409

4. Phosphotransacetylase (PTAr), EC 2.3.1.8
   Acetyl-CoA + Phosphate <=> Acetyl phosphate + CoA  (cytosol)
   Genes: BP1004

5. Acetate kinase (ACKr), EC 2.7.2.1, 2.7.2.15
   ATP C10H12N5O13P3 + Acetate <=> Acetyl phosphate + ADP C10H12N5O10P2  (cytosol)
   Genes: (BP0702) or (BP1003)

6. Acetyl-CoA C-acetyltransferase (ACACT1r), EC 2.3.1.9
   2 Acetyl-CoA <=> CoA + Acetoacetyl-CoA  (cytosol)
   Genes: (BP0422) or (BP0447) or (BP2059)

7. 3-hydroxyacyl-CoA dehydrogenase (acetoacetyl-CoA) (HACD1), EC 1.1.1.35
   NADH + Acetoacetyl-CoA + H+ <=> NAD+ + (S)-3-Hydroxybutanoyl-CoA  (cytosol)
   Genes: BP0669

8. 3-hydroxyacyl-CoA dehydratase (3-hydroxybutanoyl-CoA) (ECOAH1), EC 4.2.1.150, 4.2.1.17, 4.2.1.55
   (S)-3-Hydroxybutanoyl-CoA <=> H2O + Crotonoyl-CoA  (cytosol)
   Genes: BP0669

9. Acetyl-CoA carboxylase (ACCOAC), EC 6.4.1.2
   Acetyl-CoA + ATP C10H12N5O13P3 + Bicarbonate => Phosphate + H+ + Malonyl CoA C24H33N7O19P3S + ADP C10H12N5O10P2  (cytosol)
   Genes: BP3591 and BP1910 and BP2996 and BP2997

10. Methylenetetrahydrofolate dehydrogenase (NADP) (MTHFD), EC 1.5.1.5
   5,10-Methylenetetrahydrofolate + NADP+ <=> 5,10-Methenyltetrahydrofolate + NADPH  (cytosol)
   Genes: (BP0990) or (BP2522)

11. Methenyltetrahydrofolate cyclohydrolase (MTHFC), EC 1.5.1.15, 3.5.4.9
   5,10-Methenyltetrahydrofolate + H2O <=> 10-Formyltetrahydrofolate + H+  (cytosol)
   Genes: (BP0990) or (BP2522)

12. Fumarase (FUM), EC 4.2.1.2
   H2O + Fumarate <=> L-Malate  (cytosol)
   Genes: BP0248

13. Malate dehydrogenase (MDH), EC 1.1.1.299, 1.1.1.37
   L-Malate + NAD+ <=> Oxaloacetate + H+ + NADH  (cytosol)
   Genes: BP2365

14. Malonic semialdehyde reductase (MSAR), EC 1.1.1.-, 1.1.1.298
   H+ + Malonate semialdehyde + NADPH => 3-Hydroxypropanoate + NADP+  (cytosol)
   Genes: BP1241

15. Aconitase (half-reaction A, Citrate hydro-lyase) (ACONTa), EC 4.2.1.3
   Citrate <=> H2O + Cis-Aconitate  (cytosol)
   Genes: (BP2021) or (BP2014) or (BP2369)

16. Aconitase (half-reaction B, Isocitrate hydro-lyase) (ACONTb), EC 4.2.1.3
   Cis-Aconitate + H2O <=> Isocitrate  (cytosol)
   Genes: (BP2021) or (BP2014) or (BP2369)

17. Isocitrate dehydrogenase (NADP) (ICDHyr), EC 1.1.1.42
   NADP+ + Isocitrate <=> CO2 + 2-Oxoglutarate + NADPH  (cytosol)
   Genes: BP2488

18. Phosphoenolpyruvate synthase (PPS), EC 2.7.9.2
   ATP C10H12N5O13P3 + H2O + Pyruvate => Phosphate + AMP C10H12N5O7P + Phosphoenolpyruvate + 2 H+  (cytosol)
   Genes: BP1436

19. Phosphoenolpyruvate carboxylase (PPC), EC 4.1.1.31
   H2O + CO2 + Phosphoenolpyruvate => Phosphate + Oxaloacetate + H+  (cytosol)
   Genes: BP0215

20. 3-hydroxyacyl-CoA dehydrogenase (3-oxooctanoyl-CoA) (HACD3), EC 1.1.1.211, 1.1.1.35
   H+ + NADH + 3-Oxooctanoyl-CoA <=> (S)-3-Hydroxyoctanoyl-CoA + NAD+  (cytosol)
   Genes: BP0669

21. 3-hydroxyacyl-CoA dehydrogenase (3-oxohexanoyl-CoA) (HACD2), EC 1.1.1.211, 1.1.1.35
   3-Oxohexanoyl-CoA + H+ + NADH <=> NAD+ + (S)-3-Hydroxyhexanoyl-CoA  (cytosol)
   Genes: BP0669

22. 3-hydroxyacyl-CoA dehydrogenase (3-oxododecanoyl-CoA) (HACD5), EC 1.1.1.211, 1.1.1.35
   H+ + NADH + 3-Oxododecanoyl-CoA <=> (S)-3-Hydroxydodecanoyl-CoA + NAD+  (cytosol)
   Genes: BP0669

23. 3-hydroxyacyl-CoA dehydrogenase (3-oxodecanoyl-CoA) (HACD4), EC 1.1.1.211, 1.1.1.35
   NADH + H+ + 3-Oxodecanoyl-CoA <=> (S)-3-Hydroxydecanoyl-CoA + NAD+  (cytosol)
   Genes: BP0669

24. 3-hydroxyacyl-CoA dehydrogenase (3-oxohexadecanoyl-CoA) (HACD7), EC 1.1.1.211, 1.1.1.35
   H+ + NADH + 3-Oxohexadecanoyl-CoA <=> NAD+ + (S)-3-Hydroxyhexadecanoyl-CoA  (cytosol)
   Genes: BP0669

25. 3-hydroxyacyl-CoA dehydrogenase (3-oxotetradecanoyl-CoA) (HACD6), EC 1.1.1.211, 1.1.1.35
   NADH + 3-Oxotetradecanoyl-CoA + H+ <=> NAD+ + (S)-3-Hydroxytetradecanoyl-CoA  (cytosol)
   Genes: BP0669

26. 5,10-methylenetetrahydrofolate reductase (NADH) (MTHFR2), EC 1.5.1.20
   NADH + 2 H+ + 5,10-Methylenetetrahydrofolate => NAD+ + 5-Methyltetrahydrofolate  (cytosol)
   Genes: BP3066

27. Succinyl-CoA synthetase (ADP-forming) (SUCOAS), EC 6.2.1.5
   ATP C10H12N5O13P3 + CoA + Succinate <=> Phosphate + Succinyl-CoA + ADP C10H12N5O10P2  (cytosol)
   Genes: BP2541 and BP2540

Genes: BP3277, BP2409, BP2488, BP0990, BP2522, BP1004, BP0248, BP0669, BP1241, BP2021, BP2014, BP2369, BP0215, BP1436, BP0422, BP0447, BP2059, BP0217, BP2365, BP0702, BP1003, BP3591, BP1910, BP2996, BP2997, BP3066, BP2541, BP2540